Path2Models BMID000000141650: Cyanoamino acid metabolism
Organism: Cyanothece sp. (strain PCC 8801)
10 reactions and 8 genes.
The model assigns no subsystems; reactions are grouped by the KEGG pathway of their KEGG reaction, so a group may be only a fragment of its pathway. Arrows are two-way because the pipeline did not curate directions.

1. 5,10-Methylenetetrahydrofolate:glycine hydroxymethyltransferase (MNXR2619_i), EC 2.1.2.1
   (6R)-5,10-methylenetetrahydrofolate + H2O + glycine ⇌ L-serine + (6S)-5,6,7,8-tetrahydrofolate  (intracellular)
   Genes: PCC8801_0756 or PCC8801_3824 or MetaCyc_GHLK_761_MONOMER

2. (5-Glutamyl)-peptide:amino-acid 5-glutamyltransferase (MNXR41383_i), EC 2.3.2.2
   H2O + gamma-Glutamyl-beta-cyanoalanine ⇌ H(+) + 3-cyano-L-alaninate + L-glutamate  (intracellular)
   Genes: PCC8801_0516

3. gamma-Glutamyl-beta-aminopropiononitrile amidohydrolase (MNXR59575_i), EC 2.3.2.2
   H2O + gamma-glutamyl-beta-aminopropiononitrile ⇌ β-aminopropionitrile + L-glutamate  (intracellular)
   Genes: PCC8801_0516

4. RXN-5341.c (MNXR22682_i), EC 3.2.1.21
   H2O + linamarin ⇌ beta-D-glucose + 2-hydroxy-2-methylpropanenitrile  (intracellular)
   Genes: PCC8801_1218

5. RXN-9674.c (MNXR23958_i), EC 3.2.1.21
   beta-D-glucose + (2R)-2-hydroxy-2-methylbutanenitrile ⇌ lotaustralin + H2O  (intracellular)
   Genes: PCC8801_1218

6. RXN-9588.c (MNXR12066_i), EC 3.2.1.-, 3.2.1.21
   H2O + dhurrin ⇌ beta-D-glucose + (S)-4-hydroxymandelonitrile  (intracellular)
   Genes: PCC8801_1218

7. amygdalin beta-glucosidase (MNXR8496_i), EC 3.2.1.117, 3.2.1.21
   H2O + (R)-amygdalin ⇌ (R)-prunasin + D-glucopyranose  (intracellular)
   Genes: PCC8801_1218

8. (R)-Prunasin beta-D-glucohydrolase (MNXR8497_i), EC 3.2.1.118, 3.2.1.21
   H2O + (R)-prunasin ⇌ mandelonitrile + D-glucopyranose  (intracellular)
   Genes: PCC8801_1218

9. L-Asparagine amidohydrolase (MNXR842_i), EC 3.5.1.1, 3.5.1.38, 3.5.5.4
   NH4(+) + L-aspartate(1-) ⇌ L-asparagine zwitterion + H2O  (intracellular)
   Genes: PCC8801_3120 or PCC8801_3590 or MetaCyc_GHLK_3158_MONOMER

10. L-aspartate:ammonia ligase (AMP-forming) (MNXR844_i), EC 6.3.1.1, 6.3.5.4
   H(+) + diphosphate(3-) + AMP + L-asparagine zwitterion ⇌ NH4(+) + ATP + L-aspartate(1-)  (intracellular)
   Genes: PCC8801_3120 or PCC8801_3590

Genes: PCC8801_3120, PCC8801_3590, MetaCyc_GHLK_3158_MONOMER, PCC8801_0756, PCC8801_3824, MetaCyc_GHLK_761_MONOMER, PCC8801_0516, PCC8801_1218